One subsystem of 1263095.0 (lanl/friendlyNets), a genome-scale metabolic model of Paraprevotella clara CAG:116: 4 reactions and 3 genes.
The model file names no subsystems; reactions are grouped by the subsystem or pathway that their identifiers have in BiGG, VMH, KEGG or MetaCyc, so a group may be only a fragment of its pathway.

1. 1,4-dihydroxy-2-naphthoate octaprenyltransferase, EC 2.5.1.74
   1-4-Dihydroxy-2-naphthoate + Farnesylfarnesylgeraniol -> 2-Demethylmenaquinol 8 + CO2 + PPi  (cytosol)
   Genes: CCZ02352.1

2. S-adenosylmethione:2-demthylmenaquinole methyltransferase (menaquinone 8), EC 2.1.1.163
   S-Adenosyl-L-methionine + 2-Demethylmenaquinol 8 <-> S-Adenosyl-homocysteine + H+ + Menaquinol 8  (cytosol)
   Genes: CCZ01462.1

3. GTP 7,8-8,9-dihydrolase, EC 3.5.4.16
   H2O + GTP -> Formate + H+ + 7,8-Dihydroneopterin 3'-triphosphate  (cytosol)
   Genes: CCZ00720.1

4. 5-demethylubiquinone-8 methyltransferase, EC 2.1.1.64
   S-Adenosyl-L-methionine + 2-Octaprenyl-3-methyl-5-hydroxy-6-methoxy-1,4-benzoquinone -> S-Adenosyl-homocysteine + H+ + Ubiquinol-8  (cytosol)

Subsystem: superpathway of chorismate metabolism